Isoquinoline alkaloid biosynthesis in Propionibacterium acnes TypeIA2 P.acn17
Subsystem of Path2Models BMID000000141752, a genome-scale metabolic model of Propionibacterium acnes TypeIA2 P.acn17. It holds 3 reactions and 4 genes.
The model assigns no subsystems; reactions are grouped by the KEGG pathway of their KEGG reaction, so a group may be only a fragment of its pathway. Arrows are two-way because the pipeline did not curate directions.

- H2O + dopamine + dioxygen <=> 3,4-dihydroxyphenylacetaldehyde + NH4(+) + hydrogen peroxide in the intracellular. 4-(2-Aminoethyl)-1,2-benzenediol:oxygen oxidoreductase(deaminating)(flavin-containing) (EC 1.4.3.21, 1.4.3.4, 1.4.3.6, 1.4.9.2), encoded by TIA2EST22_01290.
- H(+) + H2O + dioxygen + L-tyrosine zwitterion <=> H(+) + NH4(+) + 3-(4-hydroxyphenyl)pyruvate + hydrogen peroxide in the intracellular. L-Tyrosine:oxygen oxidoreductase (deaminating) (EC 1.4.3.2), encoded by TIA2EST22_00160 or TIA2EST22_05725.
- 2-oxoglutarate + L-tyrosine zwitterion <=> 3-(4-hydroxyphenyl)pyruvate + L-glutamate in the intracellular. L-tyrosine:2-oxoglutarate aminotransferase (EC 2.6.1.1, 2.6.1.5, 2.6.1.57, 2.6.1.9), encoded by TIA2EST22_00160 or TIA2EST22_05725 or MetaCyc_GJTL_2302_MONOMER.

Genes: TIA2EST22_01290, TIA2EST22_00160, TIA2EST22_05725, MetaCyc_GJTL_2302_MONOMER